AGORA2 Erysipelatoclostridium nov ERR2221240: genome-scale metabolic model of Erysipelatoclostridium nov ERR2221240 (version 2.01)
AGORA2 reconstructs the metabolism of human-associated microbes: drafts from KBase/ModelSEED refined with the DEMETER pipeline (Heinken et al. 2023, PMID 36658342).

The model has 948 reactions, 928 metabolites and 588 genes. Metabolites by compartment: cytosol 836, extracellular space 92.

Subsystems (reactions, genes):
- Glycerophospholipid metabolism: 178, 23
- Exchange/demand reaction: 103, 112
- Transport, extracellular: 98, 76
- Fatty acid synthesis: 84, 7
- Cell wall biosynthesis: 56, 26
- Nucleotide interconversion: 34, 23
- Glycolysis/gluconeogenesis: 24, 24
- Valine, leucine, and isoleucine metabolism: 19, 10
- Peptide metabolism: 18, 3
- Pyruvate metabolism: 17, 22
- NAD metabolism: 15, 9
- Methionine and cysteine metabolism: 14, 12
- Arginine and proline metabolism: 13, 17
- Ubiquinone and other terpenoid-quinone biosynthesis: 13, 0
- Terpenoid backbone biosynthesis: 13, 7
- Starch and sucrose metabolism: 12, 13
- Glycine, serine, alanine, and threonine metabolism: 12, 13
- Pentose phosphate pathway: 12, 17
- Folate metabolism: 11, 11
- Purine synthesis: 11, 10
- Aminosugar metabolism: 11, 14
- Histidine metabolism: 11, 11
- CoA synthesis: 10, 8
- Citric acid cycle: 9, 7
- Vitamin B2 metabolism: 9, 8
- Pyrimidine synthesis: 9, 20
- Phenylalanine metabolism: 9, 12
- Purine catabolism: 8, 6
- Alanine and aspartate metabolism: 8, 12
- Tryptophan metabolism: 8, 8
- Vitamin B6 metabolism: 7, 4
- Vitamin B12 metabolism: 7, 1
- Urea cycle: 6, 7
- Pyrimidine catabolism: 6, 4
- Glyoxylate and dicarboxylate metabolism: 6, 7
- Thiamine metabolism: 6, 6
- Lysine metabolism: 5, 5
- Glutamate metabolism: 5, 9
- Beta-alanine metabolism: 4, 2
- Nucleotide salvage pathway: 4, 3
- Galactose metabolism: 4, 4
- Reactions with no subsystem: 3, 6
- Biotin metabolism: 3, 5
- Cholesterol metabolism: 3, 2
- Fructose and mannose metabolism: 3, 5
- Tyrosine metabolism: 3, 7
- Pentose and glucuronate interconversions: 2, 4
- Fatty acid oxidation: 2, 3
- Glutathione metabolism: 2, 3
- Nucleotide sugar metabolism: 2, 2
- Propanoate metabolism: 2, 6
- Carbon fixation pathways in prokaryotes: 1, 1
- Phosphonate and phosphinate metabolism: 1, 1
- Benzoate degradation: 1, 3
- Heme synthesis: 1, 1
- tRNA Charging: 1, 2
- Miscellaneous: 1, 0
- Aminophosphonate metabolism: 1, 1
- Oxidative phosphorylation: 1, 3
- Plant polysaccharide degradation: 1, 1
- Selenoamino acid metabolism: 1, 1
- Lipopolysaccharide biosynthesis: 1, 2
- ROS detoxification: 1, 1
- Sulfur metabolism: 1, 2
- Unassigned: 1, 1